# Purine metabolism - Salmonella enterica subsp. enterica serovar Typhimurium 138736
KEGG pathway seni00230
Organism: Salmonella enterica subsp. enterica serovar Typhimurium 138736 (Prokaryotes > Bacteria > Enterobacteria > Salmonella)
Derived from the reference map by orthology, which does not show that the pathway is active here.
Class: Metabolism > Nucleotide metabolism

## De novo purine biosynthesis, PRPP + glutamine => IMP (module M00048, complete in this genome)
1) 5-Phospho-alpha-D-ribose 1-diphosphate + L-Glutamine => 5-Phosphoribosylamine. 5-Phosphoribosylamine + Diphosphate + L-Glutamate <=> L-Glutamine + 5-Phospho-alpha-D-ribose 1-diphosphate + H2O (R01072, EC 2.4.2.14). Catalysed by amidophosphoribosyltransferase: CY43_12640.
2) 5-Phosphoribosylamine => 5'-Phosphoribosylglycinamide. ATP + 5-Phosphoribosylamine + Glycine <=> ADP + Orthophosphate + 5'-Phosphoribosylglycinamide (R04144, EC 6.3.4.13). Catalysed by phosphoribosylamine---glycine ligase: CY43_21795.
3) 5'-Phosphoribosylglycinamide => 5'-Phosphoribosyl-N-formylglycinamide. 10-Formyltetrahydrofolate + 5'-Phosphoribosylglycinamide <=> Tetrahydrofolate + 5'-Phosphoribosyl-N-formylglycinamide (R04325, EC 2.1.2.2). Catalysed by phosphoribosylglycinamide formyltransferase 1: purN (CY43_13360). Alternatively: Formate + ATP + 5'-Phosphoribosylglycinamide <=> ADP + Orthophosphate + 5'-Phosphoribosyl-N-formylglycinamide (R06974, EC 6.3.1.21). Catalysed by phosphoribosylglycinamide formyltransferase 2: CY43_09935.
4) 5'-Phosphoribosyl-N-formylglycinamide => 2-(Formamido)-N1-(5'-phosphoribosyl)acetamidine. ATP + 5'-Phosphoribosyl-N-formylglycinamide + L-Glutamine + H2O <=> ADP + Orthophosphate + 2-(Formamido)-N1-(5'-phosphoribosyl)acetamidine + L-Glutamate (R04463, EC 6.3.5.3). Catalysed by phosphoribosylformylglycinamidine synthase: CY43_13685.
5) 2-(Formamido)-N1-(5'-phosphoribosyl)acetamidine => Aminoimidazole ribotide. ATP + 2-(Formamido)-N1-(5'-phosphoribosyl)acetamidine <=> ADP + Orthophosphate + Aminoimidazole ribotide (R04208, EC 6.3.3.1). Catalysed by phosphoribosylformylglycinamidine cyclo-ligase: CY43_13355.
6) Aminoimidazole ribotide => 5-Carboxyamino-1-(5-phospho-D-ribosyl)imidazole. ATP + Aminoimidazole ribotide + HCO3- <=> ADP + Orthophosphate + 5-Carboxyamino-1-(5-phospho-D-ribosyl)imidazole (R07404, EC 6.3.4.18). Catalysed by 5-(carboxyamino)imidazole ribonucleotide synthase: CY43_02950.
7) 5-Carboxyamino-1-(5-phospho-D-ribosyl)imidazole <=> 1-(5-Phospho-D-ribosyl)-5-amino-4-imidazolecarboxylate (R07405, EC 5.4.99.18). Catalysed by 5-(carboxyamino)imidazole ribonucleotide mutase: purE (CY43_02955).
8) 1-(5-Phospho-D-ribosyl)-5-amino-4-imidazolecarboxylate <=> 1-(5'-Phosphoribosyl)-5-amino-4-(N-succinocarboxamide)-imidazole. ATP + 1-(5-Phospho-D-ribosyl)-5-amino-4-imidazolecarboxylate + L-Aspartate <=> ADP + Orthophosphate + 1-(5'-Phosphoribosyl)-5-amino-4-(N-succinocarboxamide)-imidazole (R04591, EC 6.3.2.6). Catalysed by phosphoribosylaminoimidazole-succinocarboxamide synthase: CY43_13290.
9) 1-(5'-Phosphoribosyl)-5-amino-4-(N-succinocarboxamide)-imidazole <=> 1-(5'-Phosphoribosyl)-5-amino-4-imidazolecarboxamide. 1-(5'-Phosphoribosyl)-5-amino-4-(N-succinocarboxamide)-imidazole <=> Fumarate + 1-(5'-Phosphoribosyl)-5-amino-4-imidazolecarboxamide (R04559, EC 4.3.2.2). Catalysed by adenylosuccinate lyase: CY43_06285.
10) 1-(5'-Phosphoribosyl)-5-amino-4-imidazolecarboxamide => 1-(5'-Phosphoribosyl)-5-formamido-4-imidazolecarboxamide. 10-Formyltetrahydrofolate + 1-(5'-Phosphoribosyl)-5-amino-4-imidazolecarboxamide <=> Tetrahydrofolate + 1-(5'-Phosphoribosyl)-5-formamido-4-imidazolecarboxamide (R04560, EC 2.1.2.3). Catalysed by phosphoribosylaminoimidazolecarboxamide formyltransferase / IMP cyclohydrolase: purH (CY43_21800).
11) 1-(5'-Phosphoribosyl)-5-formamido-4-imidazolecarboxamide <=> IMP. IMP + H2O <=> 1-(5'-Phosphoribosyl)-5-formamido-4-imidazolecarboxamide (R01127, EC 3.5.4.10). Catalysed by phosphoribosylaminoimidazolecarboxamide formyltransferase / IMP cyclohydrolase: purH.

## Guanine ribonucleotide biosynthesis, IMP => GDP,GTP (module M00050, complete in this genome)
1) IMP => Xanthosine 5'-phosphate. IMP + NAD+ + H2O <=> Xanthosine 5'-phosphate + NADH + H+ (R01130, EC 1.1.1.205). Catalysed by IMP dehydrogenase: CY43_13405.
2) Xanthosine 5'-phosphate => GMP. ATP + Xanthosine 5'-phosphate + Ammonia <=> AMP + Diphosphate + GMP (R01230, EC 6.3.5.2). Catalysed by GMP synthase (glutamine-hydrolysing): CY43_13040, guaA (CY43_13400). Alternatively: ATP + Xanthosine 5'-phosphate + L-Glutamine + H2O <=> AMP + Diphosphate + GMP + L-Glutamate (R01231, EC 6.3.5.2). Catalysed by GMP synthase (glutamine-hydrolysing): CY43_13040, guaA.
3) GMP <=> GDP. ATP + GMP <=> ADP + GDP (R00332, EC 2.7.4.8). Catalysed by guanylate kinase: gmk (CY43_19405).
4) GDP <=> GTP. ATP + GDP <=> ADP + GTP (R00330, EC 2.7.4.6). Catalysed by nucleoside-diphosphate kinase: CY43_13485.

## Adenine ribonucleotide biosynthesis, IMP => ADP,ATP (module M00049, complete in this genome)
1) IMP => N6-(1,2-Dicarboxyethyl)-AMP. GTP + IMP + L-Aspartate <=> GDP + Orthophosphate + N6-(1,2-Dicarboxyethyl)-AMP (R01135, EC 6.3.4.4). Catalysed by adenylosuccinate synthase: CY43_22765.
2) N6-(1,2-Dicarboxyethyl)-AMP => AMP. N6-(1,2-Dicarboxyethyl)-AMP <=> Fumarate + AMP (R01083, EC 4.3.2.2). Catalysed by adenylosuccinate lyase: CY43_06285.
3) AMP <=> ADP. ATP + AMP <=> 2 ADP (R00127, EC 2.7.4.3). Catalysed by adenylate kinase: adk (CY43_02775).
4) ADP <=> ATP. ATP + NDP <=> ADP + Nucleoside triphosphate (R00331, EC 2.7.4.6). Catalysed by nucleoside-diphosphate kinase: CY43_13485.

## Deoxyribonucleotide biosynthesis, ADP/GDP/CDP/UDP => dATP/dGTP/dCTP/dUTP (module M00053, complete in this genome)
1) ADP => dADP. dADP + Thioredoxin disulfide + H2O <=> Thioredoxin + ADP (R02017, EC 1.17.4.1). Catalysed by ribonucleoside-diphosphate reductase alpha chain: CY43_12210, CY43_14675; ribonucleoside-diphosphate reductase beta chain: CY43_12215, CY43_14680.
2) dADP <=> dATP. ATP + dADP <=> ADP + dATP (R01137, EC 2.7.4.6). Catalysed by nucleoside-diphosphate kinase: CY43_13485.
3) New starting compound: GDP => dGDP. dGDP + Thioredoxin disulfide + H2O <=> GDP + Thioredoxin (R02019, EC 1.17.4.1). Catalysed by ribonucleoside-diphosphate reductase alpha chain: CY43_12210, CY43_14675; ribonucleoside-diphosphate reductase beta chain: CY43_12215, CY43_14680.
4) dGDP <=> dGTP. ATP + dGDP <=> ADP + dGTP (R01857, EC 2.7.4.6). Catalysed by nucleoside-diphosphate kinase: CY43_13485.
5) New starting compound: CDP => dCDP. dCDP + Thioredoxin disulfide + H2O <=> Thioredoxin + CDP (R02024, EC 1.17.4.1). Catalysed by ribonucleoside-diphosphate reductase alpha chain: CY43_12210, CY43_14675; ribonucleoside-diphosphate reductase beta chain: CY43_12215, CY43_14680.
6) dCDP => dCTP. ATP + dCDP <=> ADP + dCTP (R02326, EC 2.7.4.6). Catalysed by nucleoside-diphosphate kinase: CY43_13485.
7) New starting compound: UDP => dUDP. dUDP + Thioredoxin disulfide + H2O <=> Thioredoxin + UDP (R02018, EC 1.17.4.1). Catalysed by ribonucleoside-diphosphate reductase alpha chain: CY43_12210, CY43_14675; ribonucleoside-diphosphate reductase beta chain: CY43_12215, CY43_14680.
8) dUDP => dUTP. ATP + dUDP <=> ADP + dUTP (R02331, EC 2.7.4.6). Catalysed by nucleoside-diphosphate kinase: CY43_13485.

## Adenine ribonucleotide degradation, AMP => Urate (module M00958, partly present)
1) AMP => IMP. Reaction R00181. No gene is listed for this step.
2) IMP => Inosine. IMP + H2O <=> Inosine + Orthophosphate (R01126, EC 3.1.3.5, 3.1.3.-). Catalysed by 5'-nucleotidase: CY43_03695; 5'/3'-nucleotidase: surE (CY43_15275); GMP/IMP 5'-nucleotidase: CY43_18175.
3) From the substrate of step 1: AMP => Adenosine. AMP + H2O <=> Adenosine + Orthophosphate (R00183, EC 3.1.3.5). Catalysed by 5'-nucleotidase: CY43_03695; 5'/3'-nucleotidase: surE.
4) Adenosine => Inosine. Adenosine + H2O <=> Inosine + Ammonia (R01560, EC 3.5.4.4). Catalysed by adenosine deaminase: CY43_07450; purine-nucleoside/S-methyl-5'-thioadenosine phosphorylase / adenosine deaminase: CY43_14170.
5) Inosine <=> Hypoxanthine. Inosine + Orthophosphate <=> Hypoxanthine + alpha-D-Ribose 1-phosphate (R01863, EC 2.4.2.1). Catalysed by purine-nucleoside phosphorylase: CY43_12960; purine-nucleoside phosphorylase: deoD (CY43_23780); purine-nucleoside/S-methyl-5'-thioadenosine phosphorylase / adenosine deaminase: CY43_14170; purine/pyrimidine-nucleoside phosphorylase: CY43_02280.
6) Hypoxanthine => Xanthine. Reaction R01768 or R01769. No gene is listed for this step.
7) Xanthine => Urate. Reaction R02103 or R02107. No gene is listed for this step.

## Guanine ribonucleotide degradation, GMP => Urate (module M00959, partly present)
1) GMP => Guanosine. GMP + H2O <=> Guanosine + Orthophosphate (R01227, EC 3.1.3.5, 3.1.3.-). Catalysed by 5'-nucleotidase: CY43_03695; 5'/3'-nucleotidase: surE; GMP/IMP 5'-nucleotidase: CY43_18175.
2) Guanosine <=> Guanine. Guanosine + Orthophosphate <=> Guanine + alpha-D-Ribose 1-phosphate (R02147, EC 2.4.2.1). Catalysed by purine-nucleoside phosphorylase: CY43_12960; purine-nucleoside phosphorylase: deoD; purine-nucleoside/S-methyl-5'-thioadenosine phosphorylase / adenosine deaminase: CY43_14170; purine/pyrimidine-nucleoside phosphorylase: CY43_02280.
3) Guanine => Xanthine. Reaction R01676. No gene is listed for this step.
4) Xanthine => Urate. Reaction R02103 or R02107. No gene is listed for this step.

## Further reactions
5-Hydroxyisourate => 5-Hydroxy-2-oxo-4-ureido-2,5-dihydro-1H-imidazole-5-carboxylate. 5-Hydroxyisourate + H2O <=> 5-Hydroxy-2-oxo-4-ureido-2,5-dihydro-1H-imidazole-5-carboxylate (R06601, EC 3.5.2.17). Catalysed by 5-hydroxyisourate hydrolase: CY43_05605.
D-Ribose 5-phosphate => 5-Phospho-alpha-D-ribose 1-diphosphate. ATP + D-Ribose 5-phosphate <=> AMP + 5-Phospho-alpha-D-ribose 1-diphosphate (R01049, EC 2.7.6.1). Catalysed by ribose-phosphate pyrophosphokinase: CY43_09095.
1-(5'-Phosphoribosyl)-5-amino-4-imidazolecarboxamide <=> 5-Amino-4-imidazolecarboxyamide. 1-(5'-Phosphoribosyl)-5-amino-4-imidazolecarboxamide + Diphosphate <=> 5-Amino-4-imidazolecarboxyamide + 5-Phospho-alpha-D-ribose 1-diphosphate (R04378, EC 2.4.2.7). Catalysed by adenine phosphoribosyltransferase: CY43_02750.
AMP => Adenine. AMP + H2O <=> Adenine + D-Ribose 5-phosphate (R00182, EC 3.2.2.4). Catalysed by AMP nucleosidase: CY43_10860; pyrimidine/purine-5'-nucleotide nucleosidase: CY43_15490.
Hypoxanthine => IMP. IMP + Diphosphate <=> Hypoxanthine + 5-Phospho-alpha-D-ribose 1-diphosphate (R01132, EC 2.4.2.8). Catalysed by hypoxanthine phosphoribosyltransferase: CY43_00855.
Adenine <=> Deoxyadenosine. Deoxyadenosine + Orthophosphate <=> Adenine + 2-Deoxy-D-ribose 1-phosphate (R02557, EC 2.4.2.1). Catalysed by purine-nucleoside phosphorylase: CY43_12960; purine-nucleoside phosphorylase: deoD.
dAMP <=> dADP. ATP + dAMP <=> ADP + dADP (R01547, EC 2.7.4.3). Catalysed by adenylate kinase: adk.
dAMP <=> Deoxyadenosine. dAMP + H2O <=> Deoxyadenosine + Orthophosphate (R02088, EC 3.1.3.5, 3.1.3.89). Catalysed by 5'-nucleotidase: CY43_03695; 5'/3'-nucleotidase: surE; 5'-nucleotidase: CY43_10765; 5'-deoxynucleotidase: CY43_12485.
Deoxyadenosine => Deoxyinosine. Deoxyadenosine + H2O <=> Deoxyinosine + Ammonia (R02556, EC 3.5.4.4). Catalysed by adenosine deaminase: CY43_07450.
Deoxyinosine <=> Hypoxanthine. Deoxyinosine + Orthophosphate <=> Hypoxanthine + 2-Deoxy-D-ribose 1-phosphate (R02748, EC 2.4.2.1). Catalysed by purine-nucleoside phosphorylase: CY43_12960; purine-nucleoside phosphorylase: deoD.
AMP <=> Adenine. AMP + Diphosphate <=> Adenine + 5-Phospho-alpha-D-ribose 1-diphosphate (R00190, EC 2.4.2.7). Catalysed by adenine phosphoribosyltransferase: CY43_02750.
Inosine <=> IMP. ATP + Inosine <=> ADP + IMP (R01131, EC 2.7.1.73). Catalysed by inosine kinase: CY43_02790.
Adenosine <=> Adenine. Adenosine + Orthophosphate <=> Adenine + alpha-D-Ribose 1-phosphate (R01561, EC 2.4.2.1). Catalysed by purine-nucleoside phosphorylase: CY43_12960; purine-nucleoside phosphorylase: deoD; purine-nucleoside/S-methyl-5'-thioadenosine phosphorylase / adenosine deaminase: CY43_14170; purine/pyrimidine-nucleoside phosphorylase: CY43_02280.
Xanthine => Xanthosine 5'-phosphate. Xanthosine 5'-phosphate + Diphosphate <=> Xanthine + 5-Phospho-alpha-D-ribose 1-diphosphate (R02142, EC 2.4.2.22, 2.4.2.8). Catalysed by hypoxanthine phosphoribosyltransferase: CY43_00855; xanthine phosphoribosyltransferase: CY43_01605.
Xanthosine 5'-phosphate => Xanthosine. Xanthosine 5'-phosphate + H2O <=> Xanthosine + Orthophosphate (R02719, EC 3.1.3.5). Catalysed by 5'-nucleotidase: CY43_03695; 5'/3'-nucleotidase: surE.
Xanthosine <=> Xanthine. Xanthosine + Orthophosphate <=> Xanthine + alpha-D-Ribose 1-phosphate (R02297, EC 2.4.2.1). Catalysed by purine-nucleoside phosphorylase: CY43_12960; purine-nucleoside phosphorylase: deoD; purine/pyrimidine-nucleoside phosphorylase: CY43_02280.
(S)-Ureidoglycolate <=> Urea + Glyoxylate. (S)-Ureidoglycolate <=> Glyoxylate + Urea (R00776, EC 4.3.2.3). Catalysed by ureidoglycolate lyase: CY43_02920.
Oxalureate => Oxamate + Carbamoyl phosphate. Carbamoyl phosphate + Oxamate <=> Orthophosphate + Oxalureate (R02937, EC 2.1.3.5). Catalysed by oxamate carbamoyltransferase subunit AllG: CY43_02935; oxamate carbamoyltransferase subunit AllH: CY43_02940.
Carbamoyl phosphate => HCO3- + Ammonia. ATP + Ammonia + HCO3- <=> ADP + Carbamoyl phosphate + H2O (R00150, EC 2.7.2.2). Catalysed by carbamate kinase: CY43_02945, CY43_23260.
P1,P4-Bis(5'-adenosyl)tetraphosphate => ADP. P1,P4-Bis(5'-adenosyl)tetraphosphate + H2O <=> 2 ADP (R00125, EC 3.6.1.41). Catalysed by bis(5'-nucleosyl)-tetraphosphatase (symmetrical): apaH (CY43_00435).
ATP => AMP. ATP + H2O <=> AMP + Diphosphate (R00087, EC 3.6.1.9). Catalysed by nucleoside triphosphate diphosphatase: mazG (CY43_15410).
ATP => 3',5'-Cyclic AMP. ATP <=> 3',5'-Cyclic AMP + Diphosphate (R00089, EC 4.6.1.1). Catalysed by adenylate cyclase, class 1: cyaA (CY43_20620).
3',5'-Cyclic AMP => AMP. 3',5'-Cyclic AMP + H2O <=> AMP (R00191, EC 3.1.4.53). Catalysed by 3',5'-cyclic-AMP phosphodiesterase: CY43_16590.
ATP => dATP. ATP + Formate <=> dATP + CO2 + H2O (R11634, EC 1.1.98.6). Catalysed by ribonucleoside-triphosphate reductase (formate): CY43_23190.
GMP => IMP. IMP + Ammonia + NADP+ <=> GMP + NADPH + H+ (R01134, EC 1.7.1.7). Catalysed by GMP reductase: CY43_00705.
GMP <=> Guanosine. ATP + Guanosine <=> ADP + GMP (R01228, EC 2.7.1.73). Catalysed by inosine kinase: CY43_02790.
Guanine => GMP. GMP + Diphosphate <=> Guanine + 5-Phospho-alpha-D-ribose 1-diphosphate (R01229, EC 2.4.2.22, 2.4.2.8). Catalysed by hypoxanthine phosphoribosyltransferase: CY43_00855; xanthine phosphoribosyltransferase: CY43_01605.
dGTP => dGMP. dGTP + H2O <=> dGMP + Diphosphate (R01855, EC 3.6.1.-). Catalysed by XTP/dITP diphosphohydrolase: CY43_16175.
dGMP <=> Deoxyguanosine. dGMP + H2O <=> Deoxyguanosine + Orthophosphate (R01968, EC 3.1.3.5, 3.1.3.89). Catalysed by 5'-nucleotidase: CY43_03695; 5'/3'-nucleotidase: surE; 5'-nucleotidase: CY43_10765; 5'-deoxynucleotidase: CY43_12485.
dGMP <=> dGDP. ATP + dGMP <=> ADP + dGDP (R02090, EC 2.7.4.8). Catalysed by guanylate kinase: gmk.
N6-Succino-2-amino-2'-deoxyadenylate => dZMP. N6-Succino-2-amino-2'-deoxyadenylate <=> dZMP + Fumarate (R12851, EC 4.3.2.2). Catalysed by adenylosuccinate lyase: CY43_06285.
dZMP => dZDP. dZMP + ATP <=> dZDP + ADP (R12852, EC 2.7.4.8). Catalysed by guanylate kinase: gmk.
dZDP => dZTP. dZDP + ATP <=> dZTP + ADP (R12853, EC 2.7.4.6). Catalysed by nucleoside-diphosphate kinase: CY43_13485.
Deoxyguanosine <=> Guanine. Deoxyguanosine + Orthophosphate <=> Guanine + 2-Deoxy-D-ribose 1-phosphate (R01969, EC 2.4.2.1). Catalysed by purine-nucleoside phosphorylase: CY43_12960; purine-nucleoside phosphorylase: deoD.
dGTP => Deoxyguanosine. dGTP + H2O <=> Deoxyguanosine + Triphosphate (R01856, EC 3.1.5.1). Catalysed by dGTPase: CY43_01045.
GTP => GMP. GTP + H2O <=> GMP + Diphosphate (R00426, EC 3.6.1.9). Catalysed by nucleoside triphosphate diphosphatase: mazG.
GTP => Guanosine 3'-diphosphate 5'-triphosphate. ATP + GTP <=> AMP + Guanosine 3'-diphosphate 5'-triphosphate (R00429, EC 2.7.6.5). Catalysed by GTP pyrophosphokinase: relA (CY43_15425); GTP diphosphokinase / guanosine-3',5'-bis(diphosphate) 3'-diphosphatase: CY43_19415.
Guanosine 3'-diphosphate 5'-triphosphate <=> Guanosine 3',5'-bis(diphosphate). Guanosine 3'-diphosphate 5'-triphosphate + H2O <=> Guanosine 3',5'-bis(diphosphate) + Orthophosphate (R03409, EC 3.6.1.11, 3.6.1.40). Catalysed by exopolyphosphatase / guanosine-5'-triphosphate,3'-diphosphate pyrophosphatase: CY43_13370, CY43_20495.
Guanosine 3',5'-bis(diphosphate) <=> GDP. Guanosine 3',5'-bis(diphosphate) + H2O <=> GDP + Diphosphate (R00336, EC 3.1.7.2). Catalysed by GTP diphosphokinase / guanosine-3',5'-bis(diphosphate) 3'-diphosphatase: CY43_19415.
GTP => 3',5'-Cyclic GMP. GTP <=> 3',5'-Cyclic GMP + Diphosphate (R00434, EC 4.6.1.1). Catalysed by adenylate cyclase, class 1: cyaA.
GTP => dGTP. GTP + Formate <=> dGTP + CO2 + H2O (R11633, EC 1.1.98.6). Catalysed by ribonucleoside-triphosphate reductase (formate): CY43_23190.
ITP => IDP. ITP + H2O <=> IDP + Orthophosphate (R00719, EC 3.6.1.73). Catalysed by inosine/xanthosine triphosphatase: yjjX (CY43_23850).
IDP <=> ITP. ATP + IDP <=> ADP + ITP (R00722, EC 2.7.4.6). Catalysed by nucleoside-diphosphate kinase: CY43_13485.
ITP => IMP. ITP + H2O <=> IMP + Diphosphate (R00720, EC 3.6.1.66). Catalysed by XTP/dITP diphosphohydrolase: CY43_16175; nucleoside triphosphate diphosphatase: mazG.
ADP-ribose => D-Ribose 5-phosphate. ADP-ribose + H2O <=> AMP + D-Ribose 5-phosphate (R01054, EC 3.6.1.13, 3.6.1.-). Catalysed by ADP-ribose diphosphatase: nudF (CY43_16600); ADP compounds hydrolase: nudE (CY43_18165).
alpha-D-Ribose 1-phosphate <=> D-Ribose 5-phosphate (R01057, EC 5.4.2.2, 5.4.2.7). Catalysed by phosphoglucomutase: CY43_03780; phosphopentomutase: CY43_23775.
XTP => Xanthosine 5'-phosphate. XTP + H2O <=> Xanthosine 5'-phosphate + Diphosphate (R02720, EC 3.6.1.66). Catalysed by XTP/dITP diphosphohydrolase: CY43_16175.
dIDP <=> dITP. ATP + dIDP <=> ADP + dITP (R03530, EC 2.7.4.6). Catalysed by nucleoside-diphosphate kinase: CY43_13485.
dITP => 2'-Deoxyinosine 5'-phosphate. dITP + H2O <=> 2'-Deoxyinosine 5'-phosphate + Diphosphate (R03531, EC 3.6.1.66). Catalysed by XTP/dITP diphosphohydrolase: CY43_16175.
2',3'-Cyclic AMP => 3'-AMP. 2',3'-Cyclic AMP + H2O <=> 3'-AMP (R03537, EC 3.1.4.16). Catalysed by 2',3'-cyclic-nucleotide 2'-phosphodiesterase / 3'-nucleotidase: cpdB (CY43_22945).
3'-AMP => Adenosine. 3'-AMP + H2O <=> Adenosine + Orthophosphate (R01562, EC 3.1.3.6). Catalysed by 2',3'-cyclic-nucleotide 2'-phosphodiesterase / 3'-nucleotidase: cpdB; 5'/3'-nucleotidase: surE.
2',3'-Cyclic GMP => Guanosine 3'-phosphate. 2',3'-Cyclic GMP + H2O <=> Guanosine 3'-phosphate (R05135, EC 3.1.4.16). Catalysed by 2',3'-cyclic-nucleotide 2'-phosphodiesterase / 3'-nucleotidase: cpdB.
Guanosine 3'-phosphate => Guanosine. Guanosine 3'-phosphate + H2O <=> Guanosine + Orthophosphate (R02148, EC 3.1.3.6). Catalysed by 2',3'-cyclic-nucleotide 2'-phosphodiesterase / 3'-nucleotidase: cpdB; 5'/3'-nucleotidase: surE.
Sulfate => Adenylyl sulfate. ATP + Sulfate <=> Diphosphate + Adenylyl sulfate (R00529, EC 2.7.7.4). Catalysed by sulfate adenylyltransferase subunit 1: cysN (CY43_15310); sulfate adenylyltransferase subunit 2: CY43_15315.
Adenylyl sulfate => 3'-Phosphoadenylyl sulfate. ATP + Adenylyl sulfate <=> ADP + 3'-Phosphoadenylyl sulfate (R00509, EC 2.7.1.25). Catalysed by adenylylsulfate kinase: CY43_15305.

## Modules complete in this genome
De novo purine biosynthesis, PRPP + glutamine => IMP (M00048)
Adenine ribonucleotide biosynthesis, IMP => ADP,ATP (M00049)
Guanine ribonucleotide biosynthesis, IMP => GDP,GTP (M00050)
Deoxyribonucleotide biosynthesis, ADP/GDP/CDP/UDP => dATP/dGTP/dCTP/dUTP (M00053)
PRPP biosynthesis, ribose-5P => PRPP (M00005)
